# Aminoacyl-tRNA biosynthesis - Arthrobacter sp. U41
KEGG pathway aru00970
Organism: Arthrobacter sp. U41 (Prokaryotes > Bacteria > Actinomycetota > Arthrobacter)
The steps and any description are KEGG's general ones. This genome's genes are matched to them by orthology.
Class: Genetic Information Processing > Translation

[Reactions]
* L-Asparaginyl-tRNA(Asn) => L-Aspartyl-tRNA(Asn). L-Asparaginyl-tRNA(Asn) + L-Glutamate + Orthophosphate + ADP <=> L-Aspartyl-tRNA(Asn) + L-Glutamine + ATP + H2O (R04212, EC 6.3.5.6). Catalysed by aspartyl-tRNA(Asn)/glutamyl-tRNA(Gln) amidotransferase subunit A: ASPU41_20490.
* Glutaminyl-tRNA => L-Glutamyl-tRNA(Gln). Glutaminyl-tRNA + L-Glutamate + Orthophosphate + ADP <=> L-Glutamyl-tRNA(Gln) + L-Glutamine + ATP + H2O (R03905, EC 6.3.5.7). Catalysed by aspartyl-tRNA(Asn)/glutamyl-tRNA(Gln) amidotransferase subunit A: ASPU41_20490.
* L-Glutamate => L-Glutamyl-tRNA(Glu). tRNA(Glu) + L-Glutamate + ATP <=> L-Glutamyl-tRNA(Glu) + Diphosphate + AMP (R05578, EC 6.1.1.17). Catalysed by glutamyl-tRNA synthetase: ASPU41_04920, ASPU41_18510.

[Other genes on the map]
* ASPU41_00315: tRNA-Ala [K14218]
* ASPU41_05740: tRNA-Ala [K14218]
* ASPU41_17615: tRNA-Ala [K14218]
* ASPU41_17620: tRNA-Ala [K14218]
* ASPU41_08950: tRNA-Arg [K14219]
* ASPU41_09535: tRNA-Arg [K14219]
* ASPU41_17820: tRNA-Arg [K14219]
* ASPU41_19095: tRNA-Arg [K14219]
* ASPU41_11985: tRNA-Asn [K14220]
* ASPU41_11990: tRNA-Asn [K14220]
* ASPU41_07655: tRNA-Asp [K14221]
* ASPU41_13655: tRNA-Cys [K14222]
* ASPU41_11385: tRNA-Gln [K14223]
* ASPU41_18495: tRNA-Gln [K14223]
* ASPU41_07650: tRNA-Glu [K14224]
* ASPU41_18490: tRNA-Glu [K14224]
* ASPU41_04485: tRNA-Gly [K14225]
* ASPU41_13645: tRNA-Gly [K14225]
* ASPU41_13660: tRNA-Gly [K14225]
* ASPU41_17755: tRNA-Gly [K14225]
* ASPU41_17855: tRNA-His [K14226]
* ASPU41_05735: tRNA-Ile [K14227]
* ASPU41_05825: tRNA-Leu [K14228]
* ASPU41_11080: tRNA-Leu [K14228]
* ASPU41_13805: tRNA-Leu [K14228]
* ASPU41_15880: tRNA-Leu [K14228]
* ASPU41_18635: tRNA-Leu [K14228]
* ASPU41_07115: tRNA-Lys [K14229]
* ASPU41_17400: tRNA-Lys [K14229]
* ASPU41_18605: tRNA-Lys [K14229]
* ASPU41_01170: tRNA-Met [K14230]
* ASPU41_12025: tRNA-Met [K14230]
* ASPU41_19675: tRNA-Met [K14230]
* ASPU41_19680: tRNA-Met [K14230]
* ASPU41_07660: tRNA-Phe [K14231]
* ASPU41_02750: tRNA-Pro [K14232]
* ASPU41_13005: tRNA-Pro [K14232]
* ASPU41_17750: tRNA-Pro [K14232]
* ASPU41_08445: tRNA-Ser [K14233]
* ASPU41_08835: tRNA-Ser [K14233]
* ASPU41_09000: tRNA-Ser [K14233]
* ASPU41_09025: tRNA-Ser [K14233]
* ASPU41_01175: tRNA-Thr [K14234]
* ASPU41_09105: tRNA-Thr [K14234]
* ASPU41_09290: tRNA-Thr [K14234]
* ASPU41_00955: tRNA-Trp [K14235]
* ASPU41_01400: tRNA-Tyr [K14236]
* ASPU41_13640: tRNA-Val [K14237]
* ASPU41_13650: tRNA-Val [K14237]
* ASPU41_13665: tRNA-Val [K14237]
* ASPU41_17985: tRNA-Val [K14237]
* ASPU41_11820: aspartyl/glutamyl-tRNA amidotransferase subunit
* ASPU41_11825: aspartyl/glutamyl-tRNA amidotransferase subunit
* ASPU41_11815: asparaginyl/glutamyl-tRNA amidotransferase subunit
